Pathway: Glycine, serine and threonine metabolism - Haemophilus influenzae 477
KEGG pathway hiw00260
Organism: Haemophilus influenzae 477 (Prokaryotes > Bacteria > other Gammaproteobacteria > Haemophilus)
The steps and any description are KEGG's general ones. This genome's genes are matched to them by orthology.
Class: Metabolism > Amino acid metabolism

Threonine biosynthesis, aspartate => homoserine => threonine (module M00018, complete in this genome):
1. L-Aspartate => 4-Phospho-L-aspartate. ATP + L-Aspartate <=> ADP + 4-Phospho-L-aspartate (R00480, EC 2.7.2.4). Catalysed by bifunctional aspartokinase / homoserine dehydrogenase 1: thrA (NTHI477_01119).
2. 4-Phospho-L-aspartate => L-Aspartate 4-semialdehyde. L-Aspartate 4-semialdehyde + Orthophosphate + NADP+ <=> 4-Phospho-L-aspartate + NADPH + H+ (R02291, EC 1.2.1.11). Catalysed by aspartate-semialdehyde dehydrogenase: asd (NTHI477_01746).
3. L-Aspartate 4-semialdehyde <=> L-Homoserine. L-Homoserine + NAD+ <=> L-Aspartate 4-semialdehyde + NADH + H+ (R01773, EC 1.1.1.3). Catalysed by bifunctional aspartokinase / homoserine dehydrogenase 1: thrA. Alternatively: L-Homoserine + NADP+ <=> L-Aspartate 4-semialdehyde + NADPH + H+ (R01775, EC 1.1.1.3). Catalysed by bifunctional aspartokinase / homoserine dehydrogenase 1: thrA.
4. L-Homoserine => O-Phospho-L-homoserine. ATP + L-Homoserine <=> ADP + O-Phospho-L-homoserine (R01771, EC 2.7.1.39). Catalysed by homoserine kinase: thrB (NTHI477_01118).
5. O-Phospho-L-homoserine => L-Threonine. O-Phospho-L-homoserine + H2O <=> L-Threonine + Orthophosphate (R01466, EC 4.2.3.1). Catalysed by threonine synthase: thrC (NTHI477_01117).

Serine biosynthesis, glycerate-3P => serine (module M00020, complete in this genome):
1. 3-Phospho-D-glycerate <=> 3-Phosphonooxypyruvate. 3-Phospho-D-glycerate + NAD+ <=> 3-Phosphonooxypyruvate + NADH + H+ (R01513, EC 1.1.1.95). Catalysed by D-3-phosphoglycerate dehydrogenase / 2-oxoglutarate reductase: serA (NTHI477_01580).
2. 3-Phosphonooxypyruvate <=> O-Phospho-L-serine. O-Phospho-L-serine + 2-Oxoglutarate <=> 3-Phosphonooxypyruvate + L-Glutamate (R04173, EC 2.6.1.52). Catalysed by phosphoserine aminotransferase: serC (NTHI477_00569).
3. O-Phospho-L-serine => L-Serine. O-Phospho-L-serine + H2O <=> L-Serine + Orthophosphate (R00582, EC 3.1.3.3). Catalysed by phosphoserine phosphatase: serB (NTHI477_00697).

Further reactions:
L-Aspartate 4-semialdehyde => L-2,4-Diaminobutanoate. L-Glutamate + L-Aspartate 4-semialdehyde <=> 2-Oxoglutarate + L-2,4-Diaminobutanoate (R06977, EC 2.6.1.76). Catalysed by diaminobutyrate-2-oxoglutarate transaminase: dat (NTHI477_00758).
Glycine <=> L-Serine. 5,10-Methylenetetrahydrofolate + Glycine + H2O <=> Tetrahydrofolate + L-Serine (R00945, EC 2.1.2.1). Catalysed by glycine hydroxymethyltransferase: glyA (NTHI477_00821).
L-Serine => Pyruvate. L-Serine <=> Pyruvate + Ammonia (R00220, EC 4.3.1.17, 4.3.1.19). Catalysed by L-serine dehydratase: sdaA (NTHI477_01332); threonine dehydratase: ilvA (NTHI477_00967).
Dihydrolipoylprotein => Lipoylprotein. Dihydrolipoylprotein + NAD+ <=> Lipoylprotein + NADH + H+ (R03815, EC 1.8.1.4). Catalysed by dihydrolipoyl dehydrogenase: lpdA (NTHI477_00421).
L-2,4-Diaminobutanoate => 1,3-Diaminopropane. L-2,4-Diaminobutanoate <=> 1,3-Diaminopropane + CO2 (R07650, EC 4.1.1.86). Catalysed by L-2,4-diaminobutyrate decarboxylase: ddc (NTHI477_00761).
L-Allothreonine => L-2-Amino-3-oxobutanoic acid. L-Allothreonine + NADP+ <=> L-2-Amino-3-oxobutanoic acid + NADPH + H+ (R10851, EC 1.1.1.381). Catalysed by 3-hydroxy acid dehydrogenase / malonic semialdehyde reductase: ydfG (NTHI477_00212).
L-Threonine => 2-Oxobutanoate. L-Threonine <=> 2-Oxobutanoate + Ammonia (R00996, EC 4.3.1.19). Catalysed by threonine dehydratase: ilvA.
L-Serine => Phosphatidylserine. CDP-diacylglycerol + L-Serine <=> CMP + Phosphatidylserine (R01800, EC 2.7.8.8). Catalysed by CDP-diacylglycerol---serine O-phosphatidyltransferase: pssA (NTHI477_01537).
L-Serine => L-Tryptophan. L-Serine + Indoleglycerol phosphate <=> L-Tryptophan + D-Glyceraldehyde 3-phosphate + H2O (R02722, EC 4.2.1.20). Catalysed by tryptophan synthase alpha chain: trpA (NTHI477_00210); tryptophan synthase beta chain: trpB (NTHI477_00211).
D-Glycerate <=> Hydroxypyruvate. D-Glycerate + NAD+ <=> Hydroxypyruvate + NADH + H+ (R01388, EC 1.1.1.29). Catalysed by glycerate dehydrogenase: NTHI477_00100.
2-Phospho-D-glycerate <=> 3-Phospho-D-glycerate (R01518, EC 5.4.2.11). Catalysed by 2,3-bisphosphoglycerate-dependent phosphoglycerate mutase: gpmA (NTHI477_00951).

Modules complete in this genome:
Serine biosynthesis, glycerate-3P => serine (M00020)
Threonine biosynthesis, aspartate => homoserine => threonine (M00018)
